Cardiolipin Biosynthesis CL(18:1(9Z)/20:2(11Z,14Z)/20:3(11Z,14Z,17Z)/20:4(5Z,8Z,11Z,14Z)) (SMP0215262, PW216955)

Organism: Homo sapiens
Category: Metabolite Pathway / Metabolic

Description:
Cardiolipin (CL) is an important component of the inner mitochondrial membrane where it constitutes about 20% of the total lipid composition. It is essential for the optimal function of numerous enzymes that are involved in mitochondrial energy metabolism (Wikipedia). Cardiolipin biosynthesis occurs mainly in the mitochondria, but there also exists an alternative synthesis route for CDP-diacylglycerol that takes place in the endoplasmic reticulum. This second route may supplement this pathway. All membrane-localized enzymes are coloured dark green in the image. First, dihydroxyacetone phosphate (or glycerone phosphate) from glycolysis is used by the cytosolic enzyme glycerol-3-phosphate dehydrogenase [NAD(+)] to synthesize sn-glycerol 3-phosphate. Second, the mitochondrial outer membrane enzyme glycerol-3-phosphate acyltransferase esterifies an acyl-group to the sn-1 position of sn-glycerol 3-phosphate to form 1-acyl-sn-glycerol 3-phosphate (lysophosphatidic acid or LPA). Third, the enzyme 1-acyl-sn-glycerol-3-phosphate acyltransferase converts LPA into phosphatidic acid (PA or 1,2-diacyl-sn-glycerol 3-phosphate) by esterifying an acyl-group to the sn-2 position of the glycerol backbone. PA is then transferred to the inner mitochondrial membrane to continue cardiolipin synthesis. Fourth, magnesium-dependent phosphatidate cytidylyltransferase catalyzes the conversion of PA into CDP-diacylglycerol. Fifth, CDP-diacylglycerol--glycerol-3-phosphate 3-phosphatidyltransferase synthesizes phosphatidylglycerophosphate (PGP). Sixth, phosphatidylglycerophosphatase and protein-tyrosine phosphatase dephosphorylates PGP to form phosphatidylglycerol (PG). Last, cardiolipin synthase catalyzes the synthesis of cardiolipin by transferring a phosphatidyl group from a second CDP-diacylglycerol to PG. It requires a divalent metal cation cofactor.

Reactions among these elements:
1. Dihydroxyacetone phosphate + NADH => Glycerol 3-phosphate + NAD; enzyme: Glycerol-3-phosphate dehydrogenase [NAD(+)], cytoplasmic (GPD1)
2. Oleoyl-CoA + Glycerol 3-phosphate => Coenzyme A + LysoPA(18:1(9Z)/0:0); enzyme: Glycerol-3-phosphate acyltransferase (GPAM), glycerol-3-phosphate acyltransferase
3. LysoPA(18:1(9Z)/0:0) + Eicosadienoyl-CoA => Coenzyme A + PA(18:1(9Z)/20:2(11Z,14Z)); enzyme: 1-Acyl-sn-glycerol-3-phosphate acyltransferase epsilon

Proteins:
Glycerol-3-phosphate dehydrogenase [NAD(+)], cytoplasmic (GPD1, P21695); 1-Acyl-sn-glycerol-3-phosphate acyltransferase epsilon (AGPAT5, Q9NUQ2); Phosphatidate cytidylyltransferase 2 (CDS2, O95674); CDP-diacylglycerol--glycerol-3-phosphate 3-phosphatidyltransferase, mitochondrial (PGS1, Q32NB8); Phosphatidylglycerophosphatase and protein-tyrosine phosphatase 1 (PTPMT1, Q8WUK0); Cardiolipin synthase (CRLS1, Q9UJA2); Glycerol-3-phosphate acyltransferase

Genes in the diagram:
GPAM

Metabolites:
Coenzyme A; Cytidine monophosphate; Cytidine triphosphate; Dihydroxyacetone phosphate; Eicosadienoyl-CoA; Glycerol 3-phosphate; Hydrogen Ion; LysoPA(18:1(9Z)/0:0); NAD; NADH; Oleoyl-CoA; PA(18:1(9Z)/20:2(11Z,14Z)); PG(16:0/16:0); Phosphate; Pyrophosphate; Water

References:
PMID 16678169, PMID 21173190, PMID 22409430, PMID 18238778, PMID 16460752, PMID 24549054, PMID 7772607, PMID 14702039, PMID 17974005